A KEGG organism pathway
Organism: Flavobacterium humidisoli (Prokaryotes > Bacteria > Bacteroidota > Flavobacterium)
Derived from the reference map by orthology, which does not show that the pathway is active here.

## Reaction sequence 1
Step 1: Pyruvate => (S)-2-Acetolactate. (S)-2-Acetolactate + CO2 <=> 2 Pyruvate (R00226, EC 2.2.1.6). Catalysed by acetolactate synthase I/II/III large subunit: M0M44_01710, ilvB (M0M44_17285); acetolactate synthase I/III small subunit: ilvN (M0M44_17290), M0M44_18490.
Step 2: (S)-2-Acetolactate <=> 3-Hydroxy-3-methyl-2-oxobutanoic acid (R05071, EC 1.1.1.86). Catalysed by ketol-acid reductoisomerase: ilvC (M0M44_17295).
Step 3: 3-Hydroxy-3-methyl-2-oxobutanoic acid => (R)-2,3-Dihydroxy-3-methylbutanoate. (R)-2,3-Dihydroxy-3-methylbutanoate + NADP+ <=> 3-Hydroxy-3-methyl-2-oxobutanoic acid + NADPH + H+ (R04440, EC 1.1.1.86). Catalysed by ketol-acid reductoisomerase: ilvC.
  Alternative to steps 2-3: (S)-2-Acetolactate => (R)-2,3-Dihydroxy-3-methylbutanoate. (R)-2,3-Dihydroxy-3-methylbutanoate + NADP+ <=> (S)-2-Acetolactate + NADPH + H+ (R04439, EC 1.1.1.86). Catalysed by ketol-acid reductoisomerase: ilvC.
Step 4: (R)-2,3-Dihydroxy-3-methylbutanoate => 3-Methyl-2-oxobutanoic acid. (R)-2,3-Dihydroxy-3-methylbutanoate <=> 3-Methyl-2-oxobutanoic acid + H2O (R04441, EC 4.2.1.9). Catalysed by dihydroxy-acid dehydratase: ilvD (M0M44_15910), ilvD (M0M44_17280).
Step 5: 3-Methyl-2-oxobutanoic acid <=> L-Valine. L-Valine + 2-Oxoglutarate <=> 3-Methyl-2-oxobutanoic acid + L-Glutamate (R01214, EC 2.6.1.42). Catalysed by branched-chain amino acid aminotransferase: M0M44_00730, M0M44_22190.
Step 6: New starting compound: 2-Oxobutanoate => (S)-2-Aceto-2-hydroxybutanoate. Pyruvate + 2-Oxobutanoate <=> (S)-2-Aceto-2-hydroxybutanoate + CO2 (R08648, EC 2.2.1.6). Catalysed by acetolactate synthase I/II/III large subunit: M0M44_01710, ilvB; acetolactate synthase I/III small subunit: ilvN, M0M44_18490.
Step 7: (S)-2-Aceto-2-hydroxybutanoate <=> (R)-3-Hydroxy-3-methyl-2-oxopentanoate (R05069, EC 1.1.1.86). Catalysed by ketol-acid reductoisomerase: ilvC.
Step 8: (R)-3-Hydroxy-3-methyl-2-oxopentanoate => (R)-2,3-Dihydroxy-3-methylpentanoate. (R)-2,3-Dihydroxy-3-methylpentanoate + NADP+ <=> (R)-3-Hydroxy-3-methyl-2-oxopentanoate + NADPH + H+ (R05068, EC 1.1.1.86). Catalysed by ketol-acid reductoisomerase: ilvC.
Step 9: (R)-2,3-Dihydroxy-3-methylpentanoate => (S)-3-Methyl-2-oxopentanoic acid. (R)-2,3-Dihydroxy-3-methylpentanoate <=> (S)-3-Methyl-2-oxopentanoic acid + H2O (R05070, EC 4.2.1.9). Catalysed by dihydroxy-acid dehydratase: ilvD.
Step 10: (S)-3-Methyl-2-oxopentanoic acid <=> L-Isoleucine. L-Isoleucine + 2-Oxoglutarate <=> (S)-3-Methyl-2-oxopentanoic acid + L-Glutamate (R02199, EC 2.6.1.42). Catalysed by branched-chain amino acid aminotransferase: M0M44_00730, M0M44_22190.

## Reaction sequence 2
Step 1: L-Aspartate => 4-Phospho-L-aspartate. ATP + L-Aspartate <=> ADP + 4-Phospho-L-aspartate (R00480, EC 2.7.2.4). Catalysed by aspartate kinase: M0M44_03010; bifunctional aspartokinase / homoserine dehydrogenase 1: M0M44_07675, thrA (M0M44_07690), thrA (M0M44_14430).
Step 2: 4-Phospho-L-aspartate => L-Aspartate 4-semialdehyde. L-Aspartate 4-semialdehyde + Orthophosphate + NADP+ <=> 4-Phospho-L-aspartate + NADPH + H+ (R02291, EC 1.2.1.11). Catalysed by aspartate-semialdehyde dehydrogenase: M0M44_06815.
Step 3: L-Aspartate 4-semialdehyde => (2S,4S)-4-Hydroxy-2,3,4,5-tetrahydrodipicolinate. L-Aspartate 4-semialdehyde + Pyruvate <=> (2S,4S)-4-Hydroxy-2,3,4,5-tetrahydrodipicolinate + H2O (R10147, EC 4.3.3.7). Catalysed by 4-hydroxy-tetrahydrodipicolinate synthase: dapA (M0M44_14980).
Step 4: (2S,4S)-4-Hydroxy-2,3,4,5-tetrahydrodipicolinate => 2,3,4,5-Tetrahydrodipicolinate. 2,3,4,5-Tetrahydrodipicolinate + NAD+ + H2O <=> (2S,4S)-4-Hydroxy-2,3,4,5-tetrahydrodipicolinate + NADH + H+ (R04198, EC 1.17.1.8). Catalysed by 4-hydroxy-tetrahydrodipicolinate reductase: dapB (M0M44_01010), M0M44_15620. Alternatively: 2,3,4,5-Tetrahydrodipicolinate + NADP+ + H2O <=> (2S,4S)-4-Hydroxy-2,3,4,5-tetrahydrodipicolinate + NADPH + H+ (R04199, EC 1.17.1.8). Catalysed by 4-hydroxy-tetrahydrodipicolinate reductase: dapB, M0M44_15620.
Step 5: 2,3,4,5-Tetrahydrodipicolinate => LL-2,6-Diaminoheptanedioate. LL-2,6-Diaminoheptanedioate + 2-Oxoglutarate <=> 2,3,4,5-Tetrahydrodipicolinate + L-Glutamate + H2O (R07613, EC 2.6.1.83). Catalysed by LL-diaminopimelate aminotransferase: M0M44_02905.
Step 6: LL-2,6-Diaminoheptanedioate <=> meso-2,6-Diaminoheptanedioate (R02735, EC 5.1.1.7). Catalysed by diaminopimelate epimerase: dapF (M0M44_00070).
Step 7: meso-2,6-Diaminoheptanedioate => L-Lysine. meso-2,6-Diaminoheptanedioate <=> L-Lysine + CO2 (R00451, EC 4.1.1.20). Catalysed by diaminopimelate decarboxylase: lysA (M0M44_12300).

## Reaction sequence 3
Step 1: 5-Phospho-alpha-D-ribose 1-diphosphate => 1-(5-Phospho-D-ribosyl)-ATP. 1-(5-Phospho-D-ribosyl)-ATP + Diphosphate <=> ATP + 5-Phospho-alpha-D-ribose 1-diphosphate (R01071, EC 2.4.2.17). Catalysed by ATP phosphoribosyltransferase: hisG (M0M44_17210).
Step 2: 1-(5-Phospho-D-ribosyl)-ATP => Phosphoribosyl-AMP. 1-(5-Phospho-D-ribosyl)-ATP + H2O <=> Phosphoribosyl-AMP + Diphosphate (R04035, EC 3.6.1.31). Catalysed by phosphoribosyl-AMP cyclohydrolase / phosphoribosyl-ATP pyrophosphohydrolase: hisIE (M0M44_17245).
Step 3: Phosphoribosyl-AMP => 5-(5-Phospho-D-ribosylaminoformimino)-1-(5-phosphoribosyl)-imidazole-4-carboxamide. Phosphoribosyl-AMP + H2O <=> 5-(5-Phospho-D-ribosylaminoformimino)-1-(5-phosphoribosyl)-imidazole-4-carboxamide (R04037, EC 3.5.4.19). Catalysed by phosphoribosyl-AMP cyclohydrolase / phosphoribosyl-ATP pyrophosphohydrolase: hisIE.
Step 4: 5-(5-Phospho-D-ribosylaminoformimino)-1-(5-phosphoribosyl)-imidazole-4-carboxamide <=> N-(5'-Phospho-D-1'-ribulosylformimino)-5-amino-1-(5''-phospho-D-ribosyl)-4-imidazolecarboxamide (R04640, EC 5.3.1.16). Catalysed by phosphoribosylformimino-5-aminoimidazole carboxamide ribotide isomerase: hisA (M0M44_17235).
Step 5: N-(5'-Phospho-D-1'-ribulosylformimino)-5-amino-1-(5''-phospho-D-ribosyl)-4-imidazolecarboxamide => D-erythro-1-(Imidazol-4-yl)glycerol 3-phosphate. N-(5'-Phospho-D-1'-ribulosylformimino)-5-amino-1-(5''-phospho-D-ribosyl)-4-imidazolecarboxamide + L-Glutamine <=> D-erythro-1-(Imidazol-4-yl)glycerol 3-phosphate + 1-(5'-Phosphoribosyl)-5-amino-4-imidazolecarboxamide + L-Glutamate (R04558, EC 4.3.2.10). Catalysed by imidazole glycerol-phosphate synthase subunit HisF: hisF (M0M44_17240); imidazole glycerol-phosphate synthase subunit HisH: hisH (M0M44_17230).
Step 6: D-erythro-1-(Imidazol-4-yl)glycerol 3-phosphate => 3-(Imidazol-4-yl)-2-oxopropyl phosphate. D-erythro-1-(Imidazol-4-yl)glycerol 3-phosphate <=> 3-(Imidazol-4-yl)-2-oxopropyl phosphate + H2O (R03457, EC 4.2.1.19). Catalysed by imidazoleglycerol-phosphate dehydratase / histidinol-phosphatase: hisB (M0M44_17225).
Step 7: 3-(Imidazol-4-yl)-2-oxopropyl phosphate => L-Histidinol phosphate. L-Histidinol phosphate + 2-Oxoglutarate <=> 3-(Imidazol-4-yl)-2-oxopropyl phosphate + L-Glutamate (R03243, EC 2.6.1.9). Catalysed by histidinol-phosphate aminotransferase: hisC (M0M44_01080), hisC (M0M44_17220).
Step 8: L-Histidinol phosphate => L-Histidinol. L-Histidinol phosphate + H2O <=> L-Histidinol + Orthophosphate (R03013, EC 3.1.3.15). Catalysed by imidazoleglycerol-phosphate dehydratase / histidinol-phosphatase: hisB.
Step 9: L-Histidinol => L-Histidinal. L-Histidinol + NAD+ <=> L-Histidinal + NADH + H+ (R03012, EC 1.1.1.23). Catalysed by histidinol dehydrogenase: hisD (M0M44_17215).
Step 10: L-Histidinal => L-Histidine. L-Histidinal + H2O + NAD+ <=> L-Histidine + NADH + H+ (R01163, EC 1.1.1.23). Catalysed by histidinol dehydrogenase: hisD.

## Reaction sequence 4
Step 1: Chorismate => Anthranilate. Chorismate + Ammonia <=> Anthranilate + Pyruvate + H2O (R00985, EC 4.1.3.27). Catalysed by anthranilate synthase component I: M0M44_22895; anthranilate synthase component II: M0M44_22905. Alternatively: Chorismate + L-Glutamine <=> Anthranilate + Pyruvate + L-Glutamate (R00986, EC 4.1.3.27). Catalysed by anthranilate synthase component I: M0M44_22895; anthranilate synthase component II: M0M44_22905.
Step 2: Anthranilate => N-(5-Phospho-D-ribosyl)anthranilate. N-(5-Phospho-D-ribosyl)anthranilate + Diphosphate <=> Anthranilate + 5-Phospho-alpha-D-ribose 1-diphosphate (R01073, EC 2.4.2.18). Catalysed by anthranilate phosphoribosyltransferase: trpD (M0M44_22910).
Step 3: N-(5-Phospho-D-ribosyl)anthranilate <=> 1-(2-Carboxyphenylamino)-1-deoxy-D-ribulose 5-phosphate (R03509, EC 5.3.1.24). Catalysed by phosphoribosylanthranilate isomerase: M0M44_22920.
Step 4: 1-(2-Carboxyphenylamino)-1-deoxy-D-ribulose 5-phosphate => Indoleglycerol phosphate. 1-(2-Carboxyphenylamino)-1-deoxy-D-ribulose 5-phosphate <=> Indoleglycerol phosphate + CO2 + H2O (R03508, EC 4.1.1.48). Catalysed by indole-3-glycerol phosphate synthase: trpC (M0M44_22915).
Step 5: Indoleglycerol phosphate => L-Tryptophan. L-Serine + Indoleglycerol phosphate <=> L-Tryptophan + D-Glyceraldehyde 3-phosphate + H2O (R02722, EC 4.2.1.20). Catalysed by tryptophan synthase alpha chain: trpA (M0M44_22940); tryptophan synthase beta chain: trpB (M0M44_22925).

## Reaction sequence 5
Step 1: Glycerone phosphate <=> D-Glyceraldehyde 3-phosphate. D-Glyceraldehyde 3-phosphate <=> Glycerone phosphate (R01015, EC 5.3.1.1). Catalysed by triosephosphate isomerase (TIM): tpiA (M0M44_14820).
Step 2: D-Glyceraldehyde 3-phosphate <=> 3-Phospho-D-glyceroyl phosphate. D-Glyceraldehyde 3-phosphate + Orthophosphate + NAD+ <=> 3-Phospho-D-glyceroyl phosphate + NADH + H+ (R01061, EC 1.2.1.12). Catalysed by glyceraldehyde 3-phosphate dehydrogenase (phosphorylating): M0M44_00080, gap (M0M44_01135), gap (M0M44_21270).
Step 3: 3-Phospho-D-glyceroyl phosphate <=> 3-Phospho-D-glycerate. ATP + 3-Phospho-D-glycerate <=> ADP + 3-Phospho-D-glyceroyl phosphate (R01512, EC 2.7.2.3). Catalysed by phosphoglycerate kinase: M0M44_05055.
Step 4: 3-Phospho-D-glycerate <=> 2-Phospho-D-glycerate. 2-Phospho-D-glycerate <=> 3-Phospho-D-glycerate (R01518, EC 5.4.2.12). Catalysed by 2,3-bisphosphoglycerate-independent phosphoglycerate mutase: gpmI (M0M44_09100).
Step 5: 2-Phospho-D-glycerate <=> Phosphoenolpyruvate. 2-Phospho-D-glycerate <=> Phosphoenolpyruvate + H2O (R00658, EC 4.2.1.11). Catalysed by enolase 1/2/3: eno (M0M44_01820).
Step 6: Phosphoenolpyruvate => Pyruvate. ATP + Pyruvate <=> ADP + Phosphoenolpyruvate (R00200, EC 2.7.1.40). Catalysed by pyruvate kinase: pyk (M0M44_05955).

## Reaction sequence 6
Step 1: L-Aspartate => 4-Phospho-L-aspartate. Reaction R00480 (M0M44_03010, M0M44_07675, thrA), as in step 1 of reaction sequence 2.
Step 2: 4-Phospho-L-aspartate => L-Aspartate 4-semialdehyde. Reaction R02291 (M0M44_06815), as in step 2 of reaction sequence 2.
Step 3: L-Aspartate 4-semialdehyde => L-Homoserine. L-Homoserine + NAD+ <=> L-Aspartate 4-semialdehyde + NADH + H+ (R01773, EC 1.1.1.3). Catalysed by bifunctional aspartokinase / homoserine dehydrogenase 1: M0M44_07675, thrA. Alternatively: L-Homoserine + NADP+ <=> L-Aspartate 4-semialdehyde + NADPH + H+ (R01775, EC 1.1.1.3). Catalysed by bifunctional aspartokinase / homoserine dehydrogenase 1: M0M44_07675, thrA.
Step 4: L-Homoserine => O-Phospho-L-homoserine. ATP + L-Homoserine <=> ADP + O-Phospho-L-homoserine (R01771, EC 2.7.1.39). Catalysed by homoserine kinase: M0M44_14425.
Step 5: O-Phospho-L-homoserine => L-Threonine. O-Phospho-L-homoserine + H2O <=> L-Threonine + Orthophosphate (R01466, EC 4.2.3.1). Catalysed by threonine synthase: thrC (M0M44_14420).

## Reaction sequence 7
Step 1: D-Fructose 6-phosphate + D-Glyceraldehyde 3-phosphate <=> D-Erythrose 4-phosphate + D-Xylulose 5-phosphate (R01067, EC 2.2.1.1). Catalysed by transketolase: M0M44_00245, M0M44_00250.
Step 2: D-Erythrose 4-phosphate + D-Fructose 6-phosphate <=> Sedoheptulose 7-phosphate + D-Glyceraldehyde 3-phosphate. Sedoheptulose 7-phosphate + D-Glyceraldehyde 3-phosphate <=> D-Erythrose 4-phosphate + D-Fructose 6-phosphate (R08575, EC 2.2.1.2). Catalysed by transaldolase: fsa (M0M44_10420), fsa (M0M44_21145).
Step 3: Sedoheptulose 7-phosphate + D-Glyceraldehyde 3-phosphate <=> D-Ribose 5-phosphate + D-Xylulose 5-phosphate (R01641, EC 2.2.1.1). Catalysed by transketolase: M0M44_00245, M0M44_00250.
Step 4: D-Xylulose 5-phosphate <=> D-Ribulose 5-phosphate. D-Ribulose 5-phosphate <=> D-Xylulose 5-phosphate (R01529, EC 5.1.3.1). Catalysed by ribulose-phosphate 3-epimerase: rpe (M0M44_07410).
Step 5: D-Ribulose 5-phosphate <=> D-Ribose 5-phosphate. D-Ribose 5-phosphate <=> D-Ribulose 5-phosphate (R01056, EC 5.3.1.6). Catalysed by ribose 5-phosphate isomerase B: rpiB (M0M44_05260).

## Reaction sequence 8
Step 1: Pyruvate => (R)-2-Methylmalate. Acetyl-CoA + Pyruvate + H2O <=> (R)-2-Methylmalate + CoA (R07399, EC 2.3.3.21). Catalysed by (R)-citramalate synthase: M0M44_06750.
Step 2: (R)-2-Methylmalate => 2-Methylmaleate. (R)-2-Methylmalate <=> 2-Methylmaleate + H2O (R03896, EC 4.2.1.35). Catalysed by 3-isopropylmalate/(R)-2-methylmalate dehydratase large subunit: leuC (M0M44_06760); 3-isopropylmalate/(R)-2-methylmalate dehydratase small subunit: leuD (M0M44_06755).
Step 3: 2-Methylmaleate => D-erythro-3-Methylmalate. 2-Methylmaleate + H2O <=> D-erythro-3-Methylmalate (R03898, EC 4.2.1.35). Catalysed by 3-isopropylmalate/(R)-2-methylmalate dehydratase large subunit: leuC; 3-isopropylmalate/(R)-2-methylmalate dehydratase small subunit: leuD.
Step 4: D-erythro-3-Methylmalate => 2-Oxobutanoate. 2-Oxobutanoate + CO2 + NADH + H+ <=> D-erythro-3-Methylmalate + NAD+ (R00994, EC 1.1.1.85). Catalysed by 3-isopropylmalate dehydrogenase: leuB (M0M44_06745), leuB (M0M44_17275).

## Reaction sequence 9
Step 1: 3-Phospho-D-glycerate <=> 3-Phosphonooxypyruvate. 3-Phospho-D-glycerate + NAD+ <=> 3-Phosphonooxypyruvate + NADH + H+ (R01513, EC 1.1.1.95). Catalysed by D-3-phosphoglycerate dehydrogenase / 2-oxoglutarate reductase: M0M44_04435, M0M44_13755.
Step 2: 3-Phosphonooxypyruvate <=> O-Phospho-L-serine. O-Phospho-L-serine + 2-Oxoglutarate <=> 3-Phosphonooxypyruvate + L-Glutamate (R04173, EC 2.6.1.52). Catalysed by phosphoserine aminotransferase: serC (M0M44_13760).
Step 3: O-Phospho-L-serine => L-Serine. O-Phospho-L-serine + H2O <=> L-Serine + Orthophosphate (R00582, EC 3.1.3.3). Catalysed by phosphoserine phosphatase: serB (M0M44_08820).

## Reaction sequence 10
Step 1: Oxaloacetate + Acetyl-CoA => Citrate. Citrate + CoA <=> Acetyl-CoA + H2O + Oxaloacetate (R00351, EC 2.3.3.1). Catalysed by citrate synthase: M0M44_01815.
Step 2: Citrate => Isocitrate. Citrate <=> cis-Aconitate + H2O (R01325, EC 4.2.1.3). Catalysed by aconitate hydratase: M0M44_10160; aconitate hydratase 2 / 2-methylisocitrate dehydratase: M0M44_10155. Then: Isocitrate <=> cis-Aconitate + H2O (R01900, EC 4.2.1.3). Catalysed by aconitate hydratase: M0M44_10160; aconitate hydratase 2 / 2-methylisocitrate dehydratase: M0M44_10155. Alternatively: Citrate <=> Isocitrate (R01324, EC 4.2.1.3). Catalysed by aconitate hydratase: M0M44_10160; aconitate hydratase 2 / 2-methylisocitrate dehydratase: M0M44_10155.
Step 3: Isocitrate => 2-Oxoglutarate. Isocitrate + NADP+ <=> Oxalosuccinate + NADPH + H+ (R01899, EC 1.1.1.42). Catalysed by isocitrate dehydrogenase: M0M44_12410. Then: Oxalosuccinate <=> 2-Oxoglutarate + CO2 (R00268, EC 1.1.1.42). Catalysed by isocitrate dehydrogenase: M0M44_12410. Alternatively: Isocitrate + NADP+ <=> 2-Oxoglutarate + CO2 + NADPH + H+ (R00267, EC 1.1.1.42). Catalysed by isocitrate dehydrogenase: M0M44_12410.

## Reaction sequence 11
Step 1: L-Glutamate => L-Glutamyl 5-phosphate. ATP + L-Glutamate <=> ADP + L-Glutamyl 5-phosphate (R00239, EC 2.7.2.11). Catalysed by glutamate 5-kinase: proB (M0M44_15185).
Step 2: L-Glutamyl 5-phosphate => L-Glutamate 5-semialdehyde. L-Glutamate 5-semialdehyde + Orthophosphate + NADP+ <=> L-Glutamyl 5-phosphate + NADPH + H+ (R03313, EC 1.2.1.41). Catalysed by glutamate-5-semialdehyde dehydrogenase: M0M44_15180.
Step 3: L-Glutamate 5-semialdehyde => (S)-1-Pyrroline-5-carboxylate. L-Glutamate 5-semialdehyde <=> (S)-1-Pyrroline-5-carboxylate + H2O (R03314). Non-enzymatic.
Step 4: (S)-1-Pyrroline-5-carboxylate => L-Proline. L-Proline + NADP+ <=> (S)-1-Pyrroline-5-carboxylate + NADPH + H+ (R01251, EC 1.5.1.2). Catalysed by pyrroline-5-carboxylate reductase: proC (M0M44_04445).

## Reaction sequence 12 (genes listed for only part of it)
Step 1: L-Aspartate => 4-Phospho-L-aspartate. Reaction R00480 (M0M44_03010, M0M44_07675, thrA), as in step 1 of reaction sequence 2.
Step 2: 4-Phospho-L-aspartate => L-Aspartate 4-semialdehyde. Reaction R02291 (M0M44_06815), as in step 2 of reaction sequence 2.
Step 3: L-Aspartate 4-semialdehyde => (2S,4S)-4-Hydroxy-2,3,4,5-tetrahydrodipicolinate. Reaction R10147 (dapA), as in step 3 of reaction sequence 2.
Step 4: (2S,4S)-4-Hydroxy-2,3,4,5-tetrahydrodipicolinate => 2,3,4,5-Tetrahydrodipicolinate. Reaction R04198 (dapB, M0M44_15620), as in step 4 of reaction sequence 2. Alternatively: Reaction R04199 (dapB, M0M44_15620), as in step 4 of reaction sequence 2.
Step 5: 2,3,4,5-Tetrahydrodipicolinate => N-Succinyl-2-L-amino-6-oxoheptanedioate. Succinyl-CoA + 2,3,4,5-Tetrahydrodipicolinate + H2O <=> CoA + N-Succinyl-2-L-amino-6-oxoheptanedioate (R04365, EC 2.3.1.117). Catalysed by 2,3,4,5-tetrahydropyridine-2,6-dicarboxylate N-succinyltransferase: M0M44_14145.
Step 6: N-Succinyl-2-L-amino-6-oxoheptanedioate => N-Succinyl-LL-2,6-diaminoheptanedioate. N-Succinyl-LL-2,6-diaminoheptanedioate + 2-Oxoglutarate <=> N-Succinyl-2-L-amino-6-oxoheptanedioate + L-Glutamate (R04475, EC 2.6.1.17). Catalysed by acetylornithine/N-succinyldiaminopimelate aminotransferase: M0M44_14500, M0M44_15175.
Step 7: N-Succinyl-LL-2,6-diaminoheptanedioate => LL-2,6-Diaminoheptanedioate. Reaction R02734. No gene is listed for this step.
Step 8: LL-2,6-Diaminoheptanedioate => meso-2,6-Diaminoheptanedioate. Reaction R02735 (dapF), as in step 6 of reaction sequence 2.
Step 9: meso-2,6-Diaminoheptanedioate => L-Lysine. Reaction R00451 (lysA), as in step 7 of reaction sequence 2.

## Reaction sequence 13 (genes listed for only part of it)
Step 1: L-Aspartate => 4-Phospho-L-aspartate. Reaction R00480 (M0M44_03010, M0M44_07675, thrA), as in step 1 of reaction sequence 2.
Step 2: 4-Phospho-L-aspartate => L-Aspartate 4-semialdehyde. Reaction R02291 (M0M44_06815), as in step 2 of reaction sequence 2.
Step 3: L-Aspartate 4-semialdehyde => L-Homoserine. Reaction R01773 (M0M44_07675, thrA), as in step 3 of reaction sequence 6. Alternatively: Reaction R01775 (M0M44_07675, thrA), as in step 3 of reaction sequence 6.
Step 4: L-Homoserine => O-Succinyl-L-homoserine. Reaction R01777. No gene is listed for this step.
Step 5: O-Succinyl-L-homoserine => L-Cystathionine. Reaction R03260. No gene is listed for this step.
Step 6: From the product of step 3: L-Homoserine => O-Phospho-L-homoserine. Reaction R01771 (M0M44_14425), as in step 4 of reaction sequence 6.
Step 7: O-Phospho-L-homoserine => L-Cystathionine. Reaction R13363. No gene is listed for this step.
Step 8: L-Cystathionine => L-Homocysteine. L-Cystathionine + H2O <=> L-Homocysteine + Ammonia + Pyruvate (R01286, EC 4.4.1.13). Catalysed by cysteine-S-conjugate beta-lyase: M0M44_03810.
Step 9: L-Homocysteine => L-Methionine. 5-Methyltetrahydrofolate + L-Homocysteine <=> Tetrahydrofolate + L-Methionine (R00946, EC 2.1.1.13). Catalysed by 5-methyltetrahydrofolate--homocysteine methyltransferase: M0M44_07760, metH (M0M44_07765). Alternatively: 5-Methyltetrahydropteroyltri-L-glutamate + L-Homocysteine <=> Tetrahydropteroyltri-L-glutamate + L-Methionine (R04405, EC 2.1.1.14). Catalysed by 5-methyltetrahydropteroyltriglutamate--homocysteine methyltransferase: M0M44_16645.

## Reaction sequence 14 (genes listed for only part of it)
Step 1: L-Glutamate => N-Acetyl-L-glutamate. Reaction R00259. No gene is listed for this step.
Step 2: N-Acetyl-L-glutamate => N-Acetyl-L-glutamate 5-phosphate. ATP + N-Acetyl-L-glutamate <=> ADP + N-Acetyl-L-glutamate 5-phosphate (R02649, EC 2.7.2.8). Catalysed by acetylglutamate kinase: argB (M0M44_15200).
Step 3: N-Acetyl-L-glutamate 5-phosphate => N-Acetyl-L-glutamate 5-semialdehyde. N-Acetyl-L-glutamate 5-semialdehyde + Orthophosphate + NADP+ <=> N-Acetyl-L-glutamate 5-phosphate + NADPH + H+ (R03443, EC 1.2.1.38). Catalysed by N-acetyl-gamma-glutamyl-phosphate reductase: argC (M0M44_15170).
Step 4: N-Acetyl-L-glutamate 5-semialdehyde => N-Acetylornithine. N-Acetylornithine + 2-Oxoglutarate <=> N-Acetyl-L-glutamate 5-semialdehyde + L-Glutamate (R02283, EC 2.6.1.11). Catalysed by acetylornithine/N-succinyldiaminopimelate aminotransferase: M0M44_14500, M0M44_15175.
Step 5: N-Acetylornithine + Carbamoyl phosphate => N-Acetyl-L-citrulline. Reaction R07245. No gene is listed for this step.
Step 6: N-Acetyl-L-citrulline => L-Citrulline. N-Acetyl-L-citrulline + H2O <=> Acetate + L-Citrulline (R09107, EC 3.5.1.16). Catalysed by acetylornithine deacetylase: M0M44_15205.
Step 7: L-Citrulline + L-Aspartate => N-(L-Arginino)succinate. ATP + L-Citrulline + L-Aspartate <=> AMP + Diphosphate + N-(L-Arginino)succinate (R01954, EC 6.3.4.5). Catalysed by argininosuccinate synthase: M0M44_15165.
Step 8: N-(L-Arginino)succinate => L-Arginine + Fumarate. N-(L-Arginino)succinate <=> Fumarate + L-Arginine (R01086, EC 4.3.2.1). Catalysed by argininosuccinate lyase: argH (M0M44_15210).

## Reaction sequence 15 (genes listed for only part of it)
Step 1: Phosphoenolpyruvate + D-Erythrose 4-phosphate => 2-Dehydro-3-deoxy-D-arabino-heptonate 7-phosphate. Reaction R01826. No gene is listed for this step.
Step 2: 2-Dehydro-3-deoxy-D-arabino-heptonate 7-phosphate => 3-Dehydroquinate. 2-Dehydro-3-deoxy-D-arabino-heptonate 7-phosphate <=> 3-Dehydroquinate + Orthophosphate (R03083, EC 4.2.3.4). Catalysed by 3-dehydroquinate synthase: aroB (M0M44_17590).
Step 3: 3-Dehydroquinate => 3-Dehydroshikimate. 3-Dehydroquinate <=> 3-Dehydroshikimate + H2O (R03084, EC 4.2.1.10). Catalysed by 3-dehydroquinate dehydratase II: aroQ (M0M44_00665).
Step 4: 3-Dehydroshikimate => Shikimate. Reaction R02413. No gene is listed for this step.
Step 5: Shikimate => Shikimate 3-phosphate. ATP + Shikimate <=> ADP + Shikimate 3-phosphate (R02412, EC 2.7.1.71). Catalysed by shikimate kinase: M0M44_00275.
Step 6: Shikimate 3-phosphate => 5-O-(1-Carboxyvinyl)-3-phosphoshikimate. Phosphoenolpyruvate + Shikimate 3-phosphate <=> Orthophosphate + 5-O-(1-Carboxyvinyl)-3-phosphoshikimate (R03460, EC 2.5.1.19). Catalysed by 3-phosphoshikimate 1-carboxyvinyltransferase: M0M44_02860.
Step 7: 5-O-(1-Carboxyvinyl)-3-phosphoshikimate => Chorismate. 5-O-(1-Carboxyvinyl)-3-phosphoshikimate <=> Chorismate + Orthophosphate (R01714, EC 4.2.3.5). Catalysed by chorismate synthase: aroC (M0M44_21200).

## Reaction sequence 16
Step 1: Chorismate <=> Prephenate (R01715, EC 5.4.99.5). Catalysed by chorismate mutase: M0M44_02895.
Step 2: Prephenate => Phenylpyruvate. Prephenate <=> Phenylpyruvate + H2O + CO2 (R01373, EC 4.2.1.51). Catalysed by prephenate dehydratase: M0M44_02910.
Step 3: Phenylpyruvate => L-Phenylalanine. L-Phenylalanine + 2-Oxoglutarate <=> Phenylpyruvate + L-Glutamate (R00694, EC 2.6.1.1, 2.6.1.9). Catalysed by aspartate aminotransferase: M0M44_09040, M0M44_12810; histidinol-phosphate aminotransferase: hisC.

## Reaction sequence 17
Step 1: Chorismate => Prephenate. Reaction R01715 (M0M44_02895), as in step 1 of reaction sequence 16.
Step 2: Prephenate => 3-(4-Hydroxyphenyl)pyruvate. Prephenate + NAD+ <=> 3-(4-Hydroxyphenyl)pyruvate + CO2 + NADH + H+ (R01728, EC 1.3.1.12). Catalysed by prephenate dehydrogenase: M0M44_02900.
Step 3: 3-(4-Hydroxyphenyl)pyruvate => L-Tyrosine. L-Tyrosine + 2-Oxoglutarate <=> 3-(4-Hydroxyphenyl)pyruvate + L-Glutamate (R00734, EC 2.6.1.1, 2.6.1.9). Catalysed by aspartate aminotransferase: M0M44_09040, M0M44_12810; histidinol-phosphate aminotransferase: hisC.

## Reaction sequence 18 (genes listed for only part of it)
Step 1: D-Ribulose 5-phosphate + Formaldehyde <=> D-arabino-Hex-3-ulose 6-phosphate. Reaction R05338. No gene is listed for this step.
Step 2: D-arabino-Hex-3-ulose 6-phosphate <=> D-Fructose 6-phosphate. Reaction R05339. No gene is listed for this step.
Step 3: D-Fructose 6-phosphate <=> D-Fructose 1,6-bisphosphate. ATP + D-Fructose 6-phosphate <=> ADP + D-Fructose 1,6-bisphosphate (R00756, EC 2.7.1.11). Catalysed by 6-phosphofructokinase 1: pfkA (M0M44_21275).
Step 4: D-Fructose 1,6-bisphosphate <=> D-Glyceraldehyde 3-phosphate. D-Fructose 1,6-bisphosphate <=> Glycerone phosphate + D-Glyceraldehyde 3-phosphate (R01068, EC 4.1.2.13). Catalysed by fructose-bisphosphate aldolase, class I: M0M44_04945; fructose-bisphosphate aldolase, class II: fbaA (M0M44_07545).

## Further reactions
  L-Threonine => 2-Oxobutanoate. L-Threonine <=> 2-Oxobutanoate + Ammonia (R00996, EC 4.3.1.19). Catalysed by threonine dehydratase: ilvA (M0M44_09860).
  L-Methionine => S-Adenosyl-L-methionine. Orthophosphate + Diphosphate + S-Adenosyl-L-methionine <=> ATP + L-Methionine + H2O (R00177, EC 2.5.1.6). Catalysed by S-adenosylmethionine synthetase: metK (M0M44_07655).
  S-Adenosyl-L-homocysteine => S-Ribosyl-L-homocysteine. S-Adenosyl-L-homocysteine + H2O <=> S-Ribosyl-L-homocysteine + Adenine (R00194, EC 3.2.2.9). Catalysed by adenosylhomocysteine nucleosidase: M0M44_00860.
  N-Acetylornithine => L-Ornithine. N-Acetylornithine + H2O <=> Acetate + L-Ornithine (R00669, EC 3.5.1.16). Catalysed by acetylornithine deacetylase: M0M44_15205.
  L-Arogenate => L-Phenylalanine. L-Arogenate <=> L-Phenylalanine + H2O + CO2 (R00691, EC 4.2.1.51). Catalysed by prephenate dehydratase: M0M44_02910.
  L-Serine => O-Acetyl-L-serine. L-Serine + Acetyl-CoA <=> O-Acetyl-L-serine + CoA (R00586, EC 2.3.1.30). Catalysed by serine O-acetyltransferase: M0M44_14075, M0M44_17500.
  L-Serine + L-Homocysteine => L-Cystathionine. L-Serine + L-Homocysteine <=> L-Cystathionine + H2O (R01290, EC 4.2.1.22). Catalysed by cystathionine beta-synthase: M0M44_10015, M0M44_14295.
  D-Ribose 5-phosphate => 5-Phospho-alpha-D-ribose 1-diphosphate. ATP + D-Ribose 5-phosphate <=> AMP + 5-Phospho-alpha-D-ribose 1-diphosphate (R01049, EC 2.7.6.1). Catalysed by ribose-phosphate pyrophosphokinase: prs (M0M44_04045), M0M44_05875.
  3-Methyl-2-oxobutanoic acid => alpha-Isopropylmalate. alpha-Isopropylmalate + CoA <=> Acetyl-CoA + 3-Methyl-2-oxobutanoic acid + H2O (R01213, EC 2.3.3.13). Catalysed by 2-isopropylmalate synthase: M0M44_17270.
  alpha-Isopropylmalate => (2R,3S)-3-Isopropylmalate. (2R,3S)-3-Isopropylmalate <=> alpha-Isopropylmalate (R10170, EC 4.2.1.33). Catalysed by 3-isopropylmalate/(R)-2-methylmalate dehydratase large subunit: leuC; 3-isopropylmalate/(R)-2-methylmalate dehydratase small subunit: leuD.
  (2R,3S)-3-Isopropylmalate => 4-Methyl-2-oxopentanoate. (2R,3S)-3-Isopropylmalate + NAD+ <=> 4-Methyl-2-oxopentanoate + CO2 + NADH + H+ (R10052, EC 1.1.1.85). Catalysed by 3-isopropylmalate dehydrogenase: leuB.
  L-Aspartate <=> Oxaloacetate. L-Aspartate + 2-Oxoglutarate <=> Oxaloacetate + L-Glutamate (R00355, EC 2.6.1.1). Catalysed by aspartate aminotransferase: M0M44_09040, M0M44_12810.
  L-Aspartate => L-Alanine. L-Aspartate <=> L-Alanine + CO2 (R00397, EC 4.1.1.12). Catalysed by aspartate 4-decarboxylase: aspD (M0M44_16395).
  L-Aspartate => L-Asparagine. ATP + L-Aspartate + L-Glutamine + H2O <=> AMP + Diphosphate + L-Asparagine + L-Glutamate (R00578, EC 6.3.5.4). Catalysed by asparagine synthase (glutamine-hydrolysing): asnB (M0M44_12760), asnB (M0M44_12765).
  L-Glutamate => L-Glutamine. ATP + L-Glutamate + Ammonia <=> ADP + Orthophosphate + L-Glutamine (R00253, EC 6.3.1.2). Catalysed by glutamine synthetase: M0M44_13150, M0M44_13155.
  L-Glutamine => L-Glutamate. 2 L-Glutamate + NADP+ <=> L-Glutamine + 2-Oxoglutarate + NADPH + H+ (R00114, EC 1.4.1.13). Catalysed by glutamate synthase (NADPH) large chain: gltB (M0M44_12310); glutamate synthase (NADPH) small chain: M0M44_12305.
  L-Threonine <=> Glycine. L-Threonine <=> Glycine + Acetaldehyde (R00751, EC 4.1.2.48). Catalysed by threonine aldolase: M0M44_14280, M0M44_18865.
  Glycine <=> L-Serine. 5,10-Methylenetetrahydrofolate + Glycine + H2O <=> Tetrahydrofolate + L-Serine (R00945, EC 2.1.2.1). Catalysed by glycine hydroxymethyltransferase: M0M44_15280.
  L-Serine => Pyruvate. L-Serine <=> Pyruvate + Ammonia (R00220, EC 4.3.1.17, 4.3.1.19). Catalysed by L-serine dehydratase: M0M44_21880; threonine dehydratase: ilvA.
  (S)-1-Pyrroline-5-carboxylate => L-Proline. L-Proline + NAD+ <=> (S)-1-Pyrroline-5-carboxylate + NADH + H+ (R01248, EC 1.5.1.2). Catalysed by pyrroline-5-carboxylate reductase: proC.
  L-Phenylalanine => L-Tyrosine. Tetrahydrobiopterin + L-Phenylalanine + Oxygen <=> Dihydrobiopterin + L-Tyrosine + H2O (R01795, EC 1.14.16.1). Catalysed by phenylalanine-4-hydroxylase: M0M44_09840.
  O-Acetyl-L-serine => S-Sulfo-L-cysteine. O-Acetyl-L-serine + Thiosulfate <=> S-Sulfo-L-cysteine + Acetate (R03132, EC 2.5.1.144). Catalysed by S-sulfo-L-cysteine synthase (O-acetyl-L-serine-dependent): cysM (M0M44_14070).
  L-Histidinol => L-Histidine. L-Histidinol + 2 NAD+ + H2O <=> L-Histidine + 2 NADH + 2 H+ (R01158, EC 1.1.1.23). Catalysed by histidinol dehydrogenase: hisD.
  L-Leucine <=> 4-Methyl-2-oxopentanoate. L-Leucine + 2-Oxoglutarate <=> 4-Methyl-2-oxopentanoate + L-Glutamate (R01090, EC 2.6.1.42). Catalysed by branched-chain amino acid aminotransferase: M0M44_00730, M0M44_22190.

Name of this pathway: Biosynthesis of amino acids - Flavobacterium humidisoli
KEGG pathway fhu01230
Class: Pathway map

This map presents a modular architecture of the biosynthesis pathways of twenty amino acids, which may be viewed as consisting of the core part and its extensions. The core part is the KEGG module for conversion of three-carbon compounds from glyceraldehyde-3P to pyruvate, together with the pathways around serine and glycine. This KEGG module is the most conserved one in the KEGG MODULE database and is found in almost all the completely sequenced genomes. The extensions are the pathways containing the reaction modules RM001, RM033, RM032, and RM002 for biosynthesis of branched-chain amino acids (left) and basic amino acids (bottom), and the pathways for biosynthesis of histidine and aromatic amino acids (top right). It is interesting to note that the so-called essential amino acids that cannot be synthesized in human and other organisms generally appear in these extensions. Furthermore, the bottom extension of basic amino acids appears to be most divergent containing multiple pathways for lysine biosynthesis and multiple gene sets for arginine biosynthesis.

## Modules complete in this genome
  Lysine biosynthesis, DAP aminotransferase pathway, aspartate => lysine (M00527)
  Valine/isoleucine biosynthesis, pyruvate => valine / 2-oxobutanoate => isoleucine (M00019)
  Serine biosynthesis, glycerate-3P => serine (M00020)
  Tryptophan biosynthesis, chorismate => tryptophan (M00023)
  Histidine biosynthesis, PRPP => histidine (M00026)
  Citrate cycle, first carbon oxidation, oxaloacetate => 2-oxoglutarate (M00010)
  Glycolysis, core module involving three-carbon compounds (M00002)
  PRPP biosynthesis, ribose-5P => PRPP (M00005)
  Pentose phosphate pathway, non-oxidative phase, fructose-6P => ribose-5P (M00007)
  Proline biosynthesis, glutamate => proline (M00015)
  Threonine biosynthesis, aspartate => homoserine => threonine (M00018)
  Isoleucine biosynthesis, pyruvate => 2-oxobutanoate (M00535)
  Isoleucine biosynthesis, threonine => 2-oxobutanoate => isoleucine (M00570)
  Leucine biosynthesis, 2-oxoisovalerate => 2-oxoisocaproate (M00432)
